One subsystem of AGORA2 Escherichia coli KTE40, a genome-scale metabolic model of Escherichia coli KTE40, version 2.01: 20 reactions and 16 genes.

- Glyceraldehyde 3-phosphate + H+ + Pyruvate → CO2 + 1-deoxy-D-xylulose 5-phosphate in the cytosol. 1-deoxy-D-xylulose 5-phosphate synthase (EC 4.1.3.37), encoded by 1169357.3.326.peg.
- 1-deoxy-D-xylulose 5-phosphate + H+ + NADPH ⇌ 2-C-methyl-D-erythritol 4-phosphate + NADP+ in the cytosol. 1-deoxy-D-xylulose reductoisomerase, reversible (EC 1.1.1.267), encoded by WGA_RS13580 or WP_000811923.1.
- 2-C-methyl-D-erythritol 4-phosphate + CTP + H+ → 4-(cytidine 5-diphospho)-2-C-methyl-D-erythritol + Diphosphate in the cytosol. 2-C-methyl-D-erythritol 4-phosphate cytidylyltransferase (EC 2.7.7.60), encoded by WP_000246138.1 or WGA_RS22445.
- 4-(cytidine 5-diphospho)-2-C-methyl-D-erythritol + ATP → 2-phospho-4-(cytidine 5-diphospho)-2-C-methyl-D-erythritol + ADP + H+ in the cytosol. 4-(cytidine 5-diphospho)-2-C-methyl-D-erythritol kinase (EC 2.7.1.148), encoded by WGA_RS06590.
- 2-phospho-4-(cytidine 5-diphospho)-2-C-methyl-D-erythritol → 2-C-methyl-D-erythritol 2,4-cyclodiphosphate + CMP in the cytosol. 2-C-methyl-D-erythritol 2,4-cyclodiphosphate synthase (EC 4.6.1.12), encoded by WP_001219242.1 or WGA_RS22450.
- 2-C-methyl-D-erythritol 2,4-cyclodiphosphate + NADH → 1-hydroxy-2-methyl-2-(E)-butenyl 4-diphosphate + H2O + NAD+ in the cytosol. 2C-methyl-D-erythritol 2,4 cyclodiphosphate dehydratase (EC 1.17.7.1), encoded by WGA_RS00380.
- 1-hydroxy-2-methyl-2-(E)-butenyl 4-diphosphate + H+ + NADH → Dimethylallyl diphosphate + H2O + NAD+ in the cytosol. 1-hydroxy-2-methyl-2-(E)-butenyl 4-diphosphate reductase (dmpp) (EC 1.17.1.2), encoded by WP_001166395.1 or WGA_RS14240.
- Aspulvinone E + 2 Dimethylallyl diphosphate ⇌ Aspulvinone H + 2 Diphosphate in the cytosol. Dimethylallyl-diphosphate:aspulvinone-E dimethylallyltransferase, encoded by WGA_RS16010.
- 1-hydroxy-2-methyl-2-(E)-butenyl 4-diphosphate + H+ + NADPH ⇌ Dimethylallyl diphosphate + H2O + NADP+ in the cytosol. 4-hydroxy-3-methylbut-2-enyl diphosphate reductase (NADP), reversible (EC 1.17.1.2), encoded by WGA_RS14240 or WP_001166395.1.
- Dimethylallyl diphosphate + Leachianone G ⇌ Diphosphate + Sophoraflavanone G in the cytosol. dimethylallyl-diphosphate:leachianone-G 2-dimethylallyltransferase, encoded by WGA_RS15365.
- Dimethylallyl diphosphate + Naringenin ⇌ Flavaprenin + Diphosphate in the cytosol. dimethylallyl-diphosphate:naringenin 8-dimethylallyltransferase, encoded by WGA_RS16555.
- 1-hydroxy-2-methyl-2-(E)-butenyl 4-diphosphate + H+ + NADH → H2O + Isopentenyl diphosphate + NAD+ in the cytosol. 1-hydroxy-2-methyl-2-(E)-butenyl 4-diphosphate reductase (ipdp) (EC 1.17.1.2), encoded by WP_001166395.1 or WGA_RS14240.
- 2-trans,6-trans,10-trans-geranylgeranyl diphosphate(3-) + Isopentenyl diphosphate → all-trans-Pentaprenyl diphosphate + Diphosphate in the cytosol. geranylgeranyltranstransferase (EC 2.5.1.81), encoded by WGA_RS20265.
- Isopentenyl diphosphate + all-trans-Pentaprenyl diphosphate → all-trans-Hexaprenyl diphosphate + Diphosphate in the cytosol. trans-pentaprenyltranstransferase (EC 2.5.1.90), encoded by WGA_RS20265.
- all-trans-Hexaprenyl diphosphate + Isopentenyl diphosphate → all-trans-Heptaprenyl diphosphate + Diphosphate in the cytosol. trans-hexaprenyltranstransferase (EC 2.5.1.30), encoded by WGA_RS20265.
- all-trans-Heptaprenyl diphosphate + Isopentenyl diphosphate → all-trans-Octaprenyl diphosphate + Diphosphate in the cytosol. all-trans-Heptaprenyltransferase (EC 2.5.1.90), encoded by WGA_RS20265.
- Farnesyl diphosphate + 4 Isopentenyl diphosphate → all-trans-Heptaprenyl diphosphate + 4 Diphosphate in the cytosol. prenyl transferase (EC 2.5.1.30), no gene assigned.
- 1-hydroxy-2-methyl-2-(E)-butenyl 4-diphosphate + H+ + NADPH → H2O + Isopentenyl diphosphate + NADP+ in the cytosol. isopentenyl-diphosphateNAD(P)+ oxidoreductase (EC 1.17.1.2), encoded by WP_001166395.1 or WGA_RS14240.
- H2O + O2 + Prenyl-L-cysteine → L-cysteine + Hydrogen peroxide + Prenal in the cytosol. S-prenyl-L-cysteine:oxygen oxidoreductase, encoded by WP_001295196.1.
- 4-hydroxybenzoate + all-trans-Nonaprenyl diphosphate; solanesyl diphosphate ⇌ Nonaprenyl-4-hydroxybenzoate + Diphosphate in the cytosol. solanesyl-diphosphate:4-hydroxybenzoate nonaprenyltransferase, encoded by WGA_RS16010.

Genes: WGA_RS06590, WGA_RS16010, WP_001166395.1, WGA_RS14240, WGA_RS13580, WP_000811923.1, 1169357.3.326.peg, WGA_RS20265, WGA_RS15365, WGA_RS00380, WP_001219242.1, WGA_RS22450, WP_000246138.1, WGA_RS22445, WGA_RS16555, WP_001295196.1

Subsystem: Terpenoid backbone biosynthesis